1111729.3 (emmamglass/ProbioticsAndWomensHealth): Fatty acid biosynthesis
Organism: Corynebacterium sputi DSM 45148
34 reactions and 25 genes.
The model file names no subsystems; reactions are grouped by the subsystem or pathway that their identifiers have in BiGG, VMH, KEGG or MetaCyc, so a group may be only a fragment of its pathway.
Identifiers like cxe:FOB82_07980 are KEGG genes, often of other species, which seem to stand in for this genome's matching genes.

1. ACCOACr (rxn38011_c), EC 6.4.1.2
   ATP + Acetyl-CoA + H2CO3 → Malonyl-CoA + ADP + Phosphate + H+  (cytosol)
   Genes: cxe:FOB82_07980 or cxe:FOB82_02855 or rfr:Rfer_0868 or lfr:LC40_0226

2. FabD (rxn30156_c), EC 2.3.1.39, 2.3.1.85, 2.3.1.86
   H+ + Malonyl-CoA + ACP ⇌ CoA + Malonyl-acyl-carrierprotein-  (cytosol)
   Genes: cxe:FOB82_08515 or ccn:H924_04030

3. 3-oxoacyl-[acyl-carrier-protein] synthase (rxn31276_c), EC 2.3.1.179, 2.3.1.180, 2.3.1.41
   Myristoyl-ACP + Malonyl-acyl-carrierprotein- ⇌ CO2 + 3-oxohexadecanoyl-acp + ACP  (cytosol)
   Genes: cxe:FOB82_08515 or ccn:H924_04030

4. (3R)-3-Hydroxypalmitoyl-[acyl-carrier-protein]:NADP+ oxidoreductase (rxn31257_c), EC 1.1.1.100, 2.3.1.85, 2.3.1.86
   R-3-hydroxypalmitoyl-acyl-carrierprotein- + NADP + 2 H+ ⇌ 3-oxohexadecanoyl-acp + NADPH  (cytosol)
   Genes: apl:APL_1992 or cxe:FOB82_08515 or gph:GEMMAAP_10890 or rul:UC8_13170 or mye:AB431_25155 or cmq:B840_10070 or ccn:H924_04030 or ssyi:EKG83_35235 or bpar:BN117_0980 or csph:CSPHI_10195 or spae:E2C16_07830

5. Acetoacetyl-[Acyl-Carrier Protein] Synthase (rxn37965_c), EC 2.3.1.179, 2.3.1.180, 2.3.1.41
   Acetyl-ACP + Malonyl-acyl-carrierprotein- ⇌ CO2 + Acetoacetyl-ACP + ACP  (cytosol)
   Genes: cxe:FOB82_08515 or ccn:H924_04030

6. (3R)-3-Hydroxybutanoyl-[acyl-carrier protein]:NADP+ oxidoreductase (rxn31254_c), EC 1.1.1.100, 2.3.1.85, 2.3.1.86
   (R)-3-Hydroxybutanoyl-[acyl-carrier protein] + NADP ⇌ Acetoacetyl-ACP + NADPH  (cytosol)
   Genes: apl:APL_1992 or cxe:FOB82_08515 or gph:GEMMAAP_10890 or rul:UC8_13170 or mye:AB431_25155 or cmq:B840_10070 or ccn:H924_04030 or ssyi:EKG83_35235 or bpar:BN117_0980 or csph:CSPHI_10195 or spae:E2C16_07830

7. 3-Oxoacyl-[Acyl-Carrier-Protein] Synthase Homolog (rxn30096_c), EC 2.3.1.-, 2.3.1.179, 2.3.1.41
   hexadecanoyl-acp + H+ + Malonyl-acyl-carrierprotein- ⇌ 3-Oxostearoyl-[acp] + CO2 + ACP  (cytosol)
   Genes: cxe:FOB82_08515 or ccn:H924_04030

8. Beta-Ketoacyl-Acp Synthetase (rxn38490_c), EC 2.3.1.179, 2.3.1.180, 2.3.1.41
   Dodecanoyl-ACP + Malonyl-acyl-carrierprotein- ⇌ CO2 + 3-oxotetradecanoyl-acp + ACP  (cytosol)
   Genes: cxe:FOB82_08515 or ccn:H924_04030

9. 3-Oxo-Meristoyl-[Acyl-Carrier Protein] Reductase (rxn38492_c), EC 1.1.1.100, 2.3.1.85, 2.3.1.86
   HMA + NADP ⇌ 3-oxotetradecanoyl-acp + NADPH  (cytosol)
   Genes: apl:APL_1992 or cxe:FOB82_08515 or gph:GEMMAAP_10890 or rul:UC8_13170 or mye:AB431_25155 or cmq:B840_10070 or ccn:H924_04030 or ssyi:EKG83_35235 or bpar:BN117_0980 or csph:CSPHI_10195 or spae:E2C16_07830

10. 3-oxo-dodecanoyl-[acyl-carrier protein] synthase (rxn38487_c), EC 2.3.1.179, 2.3.1.180, 2.3.1.41
   Decanoyl-ACP + Malonyl-acyl-carrierprotein- ⇌ CO2 + 3-oxododecanoyl-acp + ACP  (cytosol)
   Genes: cxe:FOB82_08515 or ccn:H924_04030

11. 3-Oxo-Dodecanoyl-[Acyl-Carrier Protein] Reductase (rxn38489_c), EC 1.1.1.100, 2.3.1.85, 2.3.1.86
   D-3-Hydroxydodecanoyl-[acp] + NADP ⇌ 3-oxododecanoyl-acp + NADPH  (cytosol)
   Genes: apl:APL_1992 or cxe:FOB82_08515 or gph:GEMMAAP_10890 or rul:UC8_13170 or mye:AB431_25155 or cmq:B840_10070 or ccn:H924_04030 or ssyi:EKG83_35235 or bpar:BN117_0980 or csph:CSPHI_10195 or spae:E2C16_07830

12. 3-oxo-decanoyl-[acyl-carrier protein] synthase (rxn38486_c), EC 2.3.1.179, 2.3.1.180, 2.3.1.41
   Octanoyl-ACP + Malonyl-acyl-carrierprotein- ⇌ CO2 + 3-oxodecanoyl-acp + ACP  (cytosol)
   Genes: cxe:FOB82_08515 or ccn:H924_04030

13. (3R)-3-Hydroxydecanoyl-[acyl-carrier-protein]:NADP+ oxidoreductase (rxn31255_c), EC 1.1.1.100, 2.3.1.85, 2.3.1.86
   (R)-3-Hydroxydecanoyl-[acyl-carrier protein] + NADP ⇌ 3-oxodecanoyl-acp + NADPH + H+  (cytosol)
   Genes: apl:APL_1992 or cxe:FOB82_08515 or gph:GEMMAAP_10890 or rul:UC8_13170 or mye:AB431_25155 or cmq:B840_10070 or ccn:H924_04030 or ssyi:EKG83_35235 or bpar:BN117_0980 or csph:CSPHI_10195 or spae:E2C16_07830

14. 3-oxoacyl-[acyl-carrier-protein] synthase III, beta-ketoacyl-ACP synthase III / 3-ketoacyl-acyl carrier protein synthase III (KAS III) (rxn31225_c), EC 2.3.1.179, 2.3.1.180, 2.3.1.38
   Acetyl-CoA + ACP ⇌ CoA + Acetyl-ACP  (cytosol)
   Genes: cxe:FOB82_08515 or ccn:H924_04030

15. 3-oxo-hexanoyl-[acyl-carrier protein] synthase (rxn38482_c), EC 2.3.1.179, 2.3.1.180, 2.3.1.41
   Butyryl-ACP + Malonyl-acyl-carrierprotein- ⇌ CO2 + 3-Oxohexanoyl-[acp] + ACP  (cytosol)
   Genes: cxe:FOB82_08515 or ccn:H924_04030

16. 3-Hydroxyhexanoyl-[Acyl-Carrier Protein] Reductase (rxn38484_c), EC 1.1.1.100, 2.3.1.85, 2.3.1.86
   D-3-Hydroxyhexanoyl-[acp] + NADP ⇌ 3-Oxohexanoyl-[acp] + NADPH  (cytosol)
   Genes: apl:APL_1992 or cxe:FOB82_08515 or gph:GEMMAAP_10890 or rul:UC8_13170 or mye:AB431_25155 or cmq:B840_10070 or ccn:H924_04030 or ssyi:EKG83_35235 or bpar:BN117_0980 or csph:CSPHI_10195 or spae:E2C16_07830

17. 3-oxo-octanoyl-[acyl-carrier protein] synthase (rxn38485_c), EC 2.3.1.179, 2.3.1.180, 2.3.1.41
   H+ + Hexanoyl-ACP + Malonyl-acyl-carrierprotein- ⇌ CO2 + 3-oxooctanoyl-acp + ACP  (cytosol)
   Genes: cxe:FOB82_08515 or ccn:H924_04030

18. (3R)-3-Hydroxyoctanoyl-[acyl-carrier-protein]:NADP+ oxidoreductase (rxn31256_c), EC 1.1.1.100, 2.3.1.85, 2.3.1.86
   (R)-3-Hydroxyoctanoyl-[acyl-carrier protein] + NADP ⇌ 3-oxooctanoyl-acp + NADPH + H+  (cytosol)
   Genes: apl:APL_1992 or cxe:FOB82_08515 or gph:GEMMAAP_10890 or rul:UC8_13170 or mye:AB431_25155 or cmq:B840_10070 or ccn:H924_04030 or ssyi:EKG83_35235 or bpar:BN117_0980 or csph:CSPHI_10195 or spae:E2C16_07830

19. Oleoyl-[Acyl-Carrier-Protein] Hydrolase (rxn31328_c), EC 2.3.1.85, 3.1.2.14
   H2O + hexadecanoyl-acp ⇌ Palmitate + ACP  (cytosol)

20. Acyl-Coenzyme A Ligase (rxn37337_c), EC 6.2.1.3
   Palmitate + ATP + CoA → Palmitoyl-CoA + PPi + AMP + H+  (cytosol)
   Genes: bcoa:BF29_3321 or pcay:FRD00_02415 or bot:CIT37_16420 or csph:CSPHI_08635 or rin:ACS15_0175 or thep:DYI95_009135 or cgy:CGLY_15165 or orz:FNH13_12785 or eyy:EGYY_03190 or bli:BL01325

21. Trans Dodec-2-Enoyl-[Acp] Reductase (rxn25749_c), EC 1.3.1.9, 2.3.1.86
   Dodecanoyl-ACP + NAD ⇌ (2E)-Dodecenoyl-[acp] + NADH + 2 H+  (cytosol)
   Genes: cxe:FOB82_08515 or ccn:H924_04030

22. Fatty-Acid Synthase (rxn31325_c), EC 2.3.1.85, 2.3.1.86, 4.2.1.58
   D-3-Hydroxydodecanoyl-[acp] ⇌ H2O + (2E)-Dodecenoyl-[acp]  (cytosol)
   Genes: cxe:FOB82_08515 or ccn:H924_04030

23. 2enoyl-acp reductase (c10:0) (rxn31272_c), EC 1.3.1.9, 2.3.1.86
   Decanoyl-ACP + NAD ⇌ (2E)-Decenoyl-[acp] + NADH + 2 H+  (cytosol)
   Genes: cxe:FOB82_08515 or ccn:H924_04030

24. Fatty-Acid Synthase (rxn31324_c), EC 2.3.1.85, 2.3.1.86, 4.2.1.58
   (R)-3-Hydroxydecanoyl-[acyl-carrier protein] ⇌ H2O + H+ + (2E)-Decenoyl-[acp]  (cytosol)
   Genes: cxe:FOB82_08515 or ccn:H924_04030

25. Fatty-Acid Synthase (rxn31323_c), EC 2.3.1.85, 2.3.1.86, 4.2.1.58
   (R)-3-Hydroxyoctanoyl-[acyl-carrier protein] ⇌ (2E)-Octenoyl-[acp] + H2O  (cytosol)
   Genes: cxe:FOB82_08515 or ccn:H924_04030

26. Trans Oct-2-Enoyl-[Acp] Reductase (rxn25746_c), EC 1.3.1.9, 2.3.1.86
   NAD + Octanoyl-ACP ⇌ NADH + H+ + (2E)-Octenoyl-[acp]  (cytosol)
   Genes: cxe:FOB82_08515 or ccn:H924_04030

27. Fatty-Acid Synthase (rxn31326_c), EC 2.3.1.85, 2.3.1.86, 4.2.1.59
   HMA ⇌ (2E)-Tetradecenoyl-[acp] + H2O  (cytosol)
   Genes: cxe:FOB82_08515 or ccn:H924_04030

28. C-acyltransferase(decarboxylating, oxoacyl- and enoyl-reducing) (rxn31275_c), EC 1.3.1.9, 2.3.1.86
   NAD + Myristoyl-ACP ⇌ NADH + 2 H+ + (2E)-Tetradecenoyl-[acp]  (cytosol)
   Genes: cxe:FOB82_08515 or ccn:H924_04030

29. 2enoyl-acp reductase (c16:0) (rxn31277_c), EC 1.3.1.9, 2.3.1.86
   NAD + hexadecanoyl-acp ⇌ (2E)-Hexadecenoyl-[acp] + NADH + H+  (cytosol)
   Genes: cxe:FOB82_08515 or ccn:H924_04030

30. Fatty-Acid Synthase (rxn31327_c), EC 2.3.1.85, 2.3.1.86, 4.2.1.61
   2 H+ + R-3-hydroxypalmitoyl-acyl-carrierprotein- ⇌ H2O + (2E)-Hexadecenoyl-[acp]  (cytosol)
   Genes: cxe:FOB82_08515 or ccn:H924_04030

31. Trans Hex-2-Enoyl-[Acp]-Reductase (rxn25745_c), EC 1.3.1.9, 2.3.1.86
   Hexanoyl-ACP + NAD ⇌ (2E)-Hexenoyl-[acp] + NADH + H+  (cytosol)
   Genes: cxe:FOB82_08515 or ccn:H924_04030

32. Fatty-Acid Synthase (rxn31322_c), EC 2.3.1.85, 2.3.1.86, 4.2.1.58
   D-3-Hydroxyhexanoyl-[acp] ⇌ H2O + (2E)-Hexenoyl-[acp]  (cytosol)
   Genes: cxe:FOB82_08515 or ccn:H924_04030

33. 2enoyl-acp reductase (c4:0) (rxn31253_c), EC 1.3.1.9, 2.3.1.86
   Butyryl-ACP + NAD ⇌ But-2-enoyl-[acyl-carrier protein] + NADH + 2 H+  (cytosol)
   Genes: cxe:FOB82_08515 or ccn:H924_04030

34. Crotonoyl-[Acyl-Carrier-Protein] Hydratase (rxn31321_c), EC 4.2.1.58
   (R)-3-Hydroxybutanoyl-[acyl-carrier protein] ⇌ H2O + But-2-enoyl-[acyl-carrier protein]  (cytosol)
   Genes: cxe:FOB82_08515 or ccn:H924_04030